Methylglyoxal Metabolism in Jonquetella anthropi DSM 22815
Subsystem of EMBL GEMs Jonquetella anthropi DSM 22815, a genome-scale metabolic model of Jonquetella anthropi DSM 22815. It holds 3 reactions and 2 genes.
The model file names no subsystems; reactions are grouped by the subsystem or pathway that their identifiers have in BiGG, VMH, KEGG or MetaCyc, so a group may be only a fragment of its pathway.

1. Methylglyoxal synthase (MGSA), EC 4.2.3.3
   Dihydroxyacetone phosphate => Methylglyoxal + Phosphate  (cytosol)
   Genes: none (spontaneous)

2. Lactoylglutathione lyase (LGTHL), EC 4.4.1.5
   Reduced glutathione + Methylglyoxal => (R)-S-Lactoylglutathione  (cytosol)
   Genes: WP_008520248.1

3. Hydroxyacylglutathione hydrolase (GLYOX), EC 3.1.2.6
   H2O + (R)-S-Lactoylglutathione => Reduced glutathione + H+ + D-Lactate  (cytosol)
   Genes: WP_035786981.1

Genes: WP_035786981.1, WP_008520248.1